One subsystem of 1262792.0 (lanl/friendlyNets), a genome-scale metabolic model of Clostridium sp. CAG:299: 12 reactions and 9 genes.
The model file names no subsystems; reactions are grouped by the subsystem or pathway that their identifiers have in BiGG, VMH, KEGG or MetaCyc, so a group may be only a fragment of its pathway.

1. 1-Deoxy-D-xylulose-5-phosphate isomeroreductase, EC 1.1.1.267
   2-C-methyl-D-erythritol4-phosphate + NADP <=> 1-deoxy-D-xylulose5-phosphate + NADPH + H+  (cytosol)
   Genes: CDD41428.1

2. CTP: 2-C-Methyl-D-erythritol 4-phosphate cytidylyltransferase, EC 2.7.7.60
   CTP + 2-C-methyl-D-erythritol4-phosphate => PPi + 4--cytidine5-diphospho-2-C-methyl-D-erythritol  (cytosol)
   Genes: CDD39889.1

3. ATP:4-(Cytidine 5'-diphospho)-2-C-methyl-D-erythritol 2-phosphotransferase, EC 2.7.1.148
   4--cytidine5-diphospho-2-C-methyl-D-erythritol + ATP => ADP + H+ + 2-phospho-4--cytidine5-diphospho-2-C-methyl-D-erythritol  (cytosol)
   Genes: CDD38825.1

4. 2-Phospho-4-(cytidine 5'-diphospho)-2-C-methyl-D-erythritol CMP-lyase (cyclizing), EC 4.6.1.12
   2-phospho-4--cytidine5-diphospho-2-C-methyl-D-erythritol <=> 2-C-methyl-D-erythritol2-4-cyclodiphosphate + CMP  (cytosol)
   Genes: CDD41325.1

5. (E)-4-hydroxy-3-methylbut-2-en-1-yl-diphosphate:oxidized ferredoxinoxidoreductase (hydrating), EC 1.17.7.1
   2 H+ + 2-C-methyl-D-erythritol2-4-cyclodiphosphate + 2 Reducedferredoxin => H2O + 1-Hydroxy-2-methyl-2-butenyl 4-diphosphate + 2 Oxidizedferredoxin  (cytosol)

6. 1-hydroxy-2-methyl-2-(E)-butenyl 4-diphosphate reductase (dmpp), EC 1.17.1.2
   1-Hydroxy-2-methyl-2-butenyl 4-diphosphate + NADH + H+ => H2O + NAD + DMAPP  (cytosol)
   Genes: CDD45021.1

7. Isopentenyl-diphosphate delta3-delta2-isomerase, EC 5.3.3.2
   Isopentenyldiphosphate <=> DMAPP  (cytosol)
   Genes: CDD45111.1

8. Dimethylallyl-diphosphate:isopentenyl-diphosphate, EC 2.5.1.1
   Isopentenyldiphosphate + DMAPP => PPi + H+ + Geranyldiphosphate  (cytosol)

9. Geranyl-diphosphate:isopentenyl-diphosphate geranyltrans-transferase, EC 2.5.1.10
   Geranyldiphosphate + Isopentenyldiphosphate => PPi + H+ + Farnesyldiphosphate  (cytosol)
   Genes: CDD44592.1

10. (2E,6E)-farnesyl-diphosphate:isopentenyl-diphosphate farnesyltranstransferase (adding 4 isopentenyl units), EC 2.5.1.30
   4 Isopentenyldiphosphate + Farnesyldiphosphate => 4 PPi + 4 H+ + all-trans-Heptaprenyl diphosphate  (cytosol)
   Genes: CDD38102.1 or CDD38104.1

11. isopentenyl-diphosphate:NAD(P)+ oxidoreductase, EC 1.17.1.2
   NADPH + H+ + 1-Hydroxy-2-methyl-2-butenyl 4-diphosphate => H2O + NADP + Isopentenyldiphosphate  (cytosol)
   Genes: CDD45021.1

12. (2E,6E)-farnesyl-diphosphate:isopentenyl-diphosphate cistransferase (adding 8 isopentenyl units), EC 2.5.1.31
   7 Isopentenyldiphosphate + trans,trans,cis-Geranylgeranyl diphosphate => 7 PPi + 7 H+ + Bactoprenyl diphosphate  (cytosol)

Subsystem: Terpenoid backbone biosynthesis